One subsystem of Rectum.out.p_ctg.gfa.seq.fa.len.circular.fa.137 (ParkinsonLab/ChickenGIT_modeling), a genome-scale metabolic model of an organism or community that the file does not name: 34 reactions and 7 genes.

1. ATP:pyruvate 2-O-phosphotransferase, EC 2.7.1.40
   ADP + H+ + Phosphoenolpyruvate => ATP + Pyruvate  (cytosol)
   Genes: Rectum_out_p_ctg_gfa_seq_fa_len_circular_83072_81336
   KEGG R00200; MetaNetX MNXR103371

2. GTP:pyruvate 2-O-phosphotransferase, EC 2.7.1.40
   H+ + Phosphoenolpyruvate + GDP => Pyruvate + GTP  (cytosol)
   Genes: Rectum_out_p_ctg_gfa_seq_fa_len_circular_83072_81336
   KEGG R00430; MetaNetX MNXR100460

3. UTP:pyruvate 2-O-phosphotransferase, EC 2.7.1.40
   H+ + UDP + Phosphoenolpyruvate => UTP + Pyruvate  (cytosol)
   Genes: Rectum_out_p_ctg_gfa_seq_fa_len_circular_83072_81336
   KEGG R00659; MetaNetX MNXR103372

4. UTP:D-fructose-6-phosphate 1-phosphotransferase, EC 2.7.1.11
   UTP + D-fructose-6-phosphate => H+ + UDP + D-fructose-1,6-bisphosphate  (cytosol)
   Genes: Rectum_out_p_ctg_gfa_seq_fa_len_circular_1317780_1316827
   KEGG R00769; MetaNetX MNXR106676

5. D-fructose-1,6-bisphosphate D-glyceraldehyde-3-phosphate-lyase (glycerone-phosphate-forming), EC 4.1.2.13, 4.1.2.7
   D-fructose-1,6-bisphosphate <=> Glycerone-phosphate + Glyceraldehyde3-phosphate  (cytosol)
   Genes: Rectum_out_p_ctg_gfa_seq_fa_len_circular_569247_568321
   KEGG R01068; MetaNetX MNXR99459

6. D-glyceraldehyde-3-phosphate aldose-ketose-isomerase, EC 5.3.1.1
   Glyceraldehyde3-phosphate <=> Glycerone-phosphate  (cytosol)
   Genes: Rectum_out_p_ctg_gfa_seq_fa_len_circular_356537_355830
   KEGG R01015; MetaNetX MNXR104918

7. Sedoheptulose 1,7-bisphosphate D-glyceraldehyde-3-phosphate-lyase, EC 4.1.2.13, 4.1.2.7
   Sedoheptulose 1,7-bisphosphate <=> Glycerone-phosphate + D-Erythrose4-phosphate  (cytosol)
   Genes: Rectum_out_p_ctg_gfa_seq_fa_len_circular_569247_568321
   KEGG R01829; MetaNetX MNXR99461

8. D-Fructose 1-phosphate D-glyceraldehyde-3-phosphate-lyase, EC 4.1.2.13, 4.1.2.7
   D-fructose-1-phosphate <=> Glycerone-phosphate + D-Glyceraldehyde  (cytosol)
   Genes: Rectum_out_p_ctg_gfa_seq_fa_len_circular_569247_568321
   KEGG R02568; MetaNetX MNXR99460

9. beta-D-fructose-1,6-bisphosphate D-glyceraldehyde-3-phosphate-lyase (glycerone-phosphate-forming), EC 4.1.2.13, 4.1.2.7
   1,6-di-O-phosphonato-beta-D-fructofuranose <=> Glycerone-phosphate + Glyceraldehyde3-phosphate  (cytosol)
   Genes: Rectum_out_p_ctg_gfa_seq_fa_len_circular_569247_568321

10. D-Glyceraldehyde-3-phosphate:NAD+ oxidoreductase(phosphorylating), EC 1.2.1.12
   Phosphate + NAD + Glyceraldehyde3-phosphate <=> H+ + NADH + 1,3-Bisphospho-D-glycerate  (cytosol)
   Genes: Rectum_out_p_ctg_gfa_seq_fa_len_circular_84180_83185
   KEGG R01061; MetaNetX MNXR100040

11. ATP:3-phospho-D-glycerate 1-phosphotransferase, EC 2.7.2.3
   ATP + 3-Phosphoglycerate <=> ADP + 1,3-Bisphospho-D-glycerate  (cytosol)
   Genes: Rectum_out_p_ctg_gfa_seq_fa_len_circular_357810_356629
   KEGG R01512; MetaNetX MNXR102538

12. UTP:Sedoheptulose 7-phosphate 1-phosphotransferase, EC 2.7.1.11
   UTP + Sedoheptulose7-phosphate => H+ + UDP + Sedoheptulose 1,7-bisphosphate  (cytosol)
   Genes: Rectum_out_p_ctg_gfa_seq_fa_len_circular_1317780_1316827

13. UTP:D-Tagatose 6-phosphate 1-phosphotransferase, EC 2.7.1.11
   UTP + D-Tagatose 6-phosphate => H+ + UDP + D-Tagatose 1,6-biphosphate  (cytosol)
   Genes: Rectum_out_p_ctg_gfa_seq_fa_len_circular_1317780_1316827
   KEGG R03238; MetaNetX MNXR108040

14. UTP:D-fructose-6-phosphate 1-phosphotransferase, EC 2.7.1.11
   UTP + 6-O-phosphonato-beta-D-fructofuranose => H+ + UDP + 1,6-di-O-phosphonato-beta-D-fructofuranose  (cytosol)
   Genes: Rectum_out_p_ctg_gfa_seq_fa_len_circular_1317780_1316827

15. ATP:D-fructose-6-phosphate 1-phosphotransferase, EC 2.7.1.11
   ATP + D-fructose-6-phosphate => ADP + H+ + D-fructose-1,6-bisphosphate  (cytosol)
   Genes: Rectum_out_p_ctg_gfa_seq_fa_len_circular_1317780_1316827
   KEGG R00756; MetaNetX MNXR106666

16. diphosphate:D-fructose-6-phosphate 1-phosphotransferase, EC 2.7.1.90
   PPi + D-fructose-6-phosphate => Phosphate + H+ + D-fructose-1,6-bisphosphate  (cytosol)
   Genes: Rectum_out_p_ctg_gfa_seq_fa_len_circular_1317780_1316827
   KEGG R00764; MetaNetX MNXR106672

17. dATP:pyruvate 2-O-phosphotransferase, EC 2.7.1.40
   H+ + Phosphoenolpyruvate + dADP => Pyruvate + dATP  (cytosol)
   Genes: Rectum_out_p_ctg_gfa_seq_fa_len_circular_83072_81336
   KEGG R01138; MetaNetX MNXR97145

18. 2-Phospho-D-glycerate 2,3-phosphomutase, EC 5.4.2.12
   2-Phospho-D-glycerate <=> 3-Phosphoglycerate  (cytosol)
   Genes: Rectum_out_p_ctg_gfa_seq_fa_len_circular_355756_354257
   KEGG R01518; MetaNetX MNXR102547

19. ATP:Sedoheptulose 7-phosphate 1-phosphotransferase, EC 2.7.1.11
   ATP + Sedoheptulose7-phosphate => ADP + H+ + Sedoheptulose 1,7-bisphosphate  (cytosol)
   Genes: Rectum_out_p_ctg_gfa_seq_fa_len_circular_1317780_1316827
   KEGG R01843; MetaNetX MNXR102510

20. dGTP:pyruvate 2-O-phosphotransferase, EC 2.7.1.40
   H+ + Phosphoenolpyruvate + dGDP => Pyruvate + dGTP  (cytosol)
   Genes: Rectum_out_p_ctg_gfa_seq_fa_len_circular_83072_81336
   KEGG R01858; MetaNetX MNXR95613

21. NTP:pyruvate O2-phosphotransferase, EC 2.7.1.40
   H+ + Phosphoenolpyruvate + NDP => Pyruvate + NTP  (cytosol)
   Genes: Rectum_out_p_ctg_gfa_seq_fa_len_circular_83072_81336
   KEGG R02320; MetaNetX MNXR107441

22. ATP:D-tagatose-6-phosphate 1-phosphotransferase, EC 2.7.1.11
   ATP + D-Tagatose 6-phosphate => ADP + H+ + D-Tagatose 1,6-biphosphate  (cytosol)
   Genes: Rectum_out_p_ctg_gfa_seq_fa_len_circular_1317780_1316827
   KEGG R03236; MetaNetX MNXR102509

23. diphosphate:beta-D-fructose-6-phosphate 1-phosphotransferase, EC 2.7.1.90
   PPi + 6-O-phosphonato-beta-D-fructofuranose => Phosphate + H+ + 1,6-di-O-phosphonato-beta-D-fructofuranose  (cytosol)
   Genes: Rectum_out_p_ctg_gfa_seq_fa_len_circular_1317780_1316827

24. ATP:D-fructose-6-phosphate 1-phosphotransferase, EC 2.7.1.11
   ATP + 6-O-phosphonato-beta-D-fructofuranose => ADP + H+ + 1,6-di-O-phosphonato-beta-D-fructofuranose  (cytosol)
   Genes: Rectum_out_p_ctg_gfa_seq_fa_len_circular_1317780_1316827

25. CTP:pyruvate 2-O-phosphotransferase, EC 2.7.1.40
   H+ + Phosphoenolpyruvate + CDP => Pyruvate + CTP  (cytosol)
   Genes: Rectum_out_p_ctg_gfa_seq_fa_len_circular_83072_81336
   KEGG R00572; MetaNetX MNXR103373

26. CTP:D-fructose-6-phosphate 1-phosphotransferase, EC 2.7.1.11
   CTP + D-fructose-6-phosphate => H+ + CDP + D-fructose-1,6-bisphosphate  (cytosol)
   Genes: Rectum_out_p_ctg_gfa_seq_fa_len_circular_1317780_1316827
   KEGG R00767; MetaNetX MNXR106674

27. CTP:Sedoheptulose 7-phosphate 1-phosphotransferase, EC 2.7.1.11
   CTP + Sedoheptulose7-phosphate => H+ + CDP + Sedoheptulose 1,7-bisphosphate  (cytosol)
   Genes: Rectum_out_p_ctg_gfa_seq_fa_len_circular_1317780_1316827

28. CTP:D-Tagatose 6-phosphate 1-phosphotransferase, EC 2.7.1.11
   CTP + D-Tagatose 6-phosphate => H+ + CDP + D-Tagatose 1,6-biphosphate  (cytosol)
   Genes: Rectum_out_p_ctg_gfa_seq_fa_len_circular_1317780_1316827
   KEGG R03237; MetaNetX MNXR108039

29. CTP:D-fructose-6-phosphate 1-phosphotransferase, EC 2.7.1.11
   CTP + 6-O-phosphonato-beta-D-fructofuranose => H+ + CDP + 1,6-di-O-phosphonato-beta-D-fructofuranose  (cytosol)
   Genes: Rectum_out_p_ctg_gfa_seq_fa_len_circular_1317780_1316827

30. ITP:pyruvate 2-O-phosphotransferase, EC 2.7.1.40
   H+ + Phosphoenolpyruvate + IDP => Pyruvate + ITP  (cytosol)
   Genes: Rectum_out_p_ctg_gfa_seq_fa_len_circular_83072_81336
   KEGG R00724; MetaNetX MNXR103374

31. ITP:D-fructose-6-phosphate 1-phosphotransferase, EC 2.7.1.11
   ITP + D-fructose-6-phosphate => H+ + IDP + D-fructose-1,6-bisphosphate  (cytosol)
   Genes: Rectum_out_p_ctg_gfa_seq_fa_len_circular_1317780_1316827
   KEGG R00770; MetaNetX MNXR106677

32. ITP:Sedoheptulose 7-phosphate 1-phosphotransferase, EC 2.7.1.11
   ITP + Sedoheptulose7-phosphate => H+ + IDP + Sedoheptulose 1,7-bisphosphate  (cytosol)
   Genes: Rectum_out_p_ctg_gfa_seq_fa_len_circular_1317780_1316827

33. ITP:D-Tagatose 6-phosphate 1-phosphotransferase, EC 2.7.1.11
   ITP + D-Tagatose 6-phosphate => H+ + IDP + D-Tagatose 1,6-biphosphate  (cytosol)
   Genes: Rectum_out_p_ctg_gfa_seq_fa_len_circular_1317780_1316827
   KEGG R03239; MetaNetX MNXR108041

34. ITP:D-fructose-6-phosphate 1-phosphotransferase, EC 2.7.1.11
   ITP + 6-O-phosphonato-beta-D-fructofuranose => H+ + IDP + 1,6-di-O-phosphonato-beta-D-fructofuranose  (cytosol)
   Genes: Rectum_out_p_ctg_gfa_seq_fa_len_circular_1317780_1316827

Subsystem: glycolysis IV (plant cytosol)